Parageobacillus_toebii_MAG_03_testmultiplegenomes (TheMEMOLab/SalmonMicrobialGenomeAtlas_SMGA): Galactose metabolism
Organism: Parageobacillus toebii
5 reactions and 4 genes.

reaction | equation | compartment | EC | gene rule | PMID
GALK: Galactokinase | ATP + D-Galactose → ADP + D-galactopyranose 1-phosphate + H+ | cytosol | - | Parageobacillus_toebii_MAG_03__testmultiplegenomes.RAST.CDS.967 | -
GALT: Galactose-1-Phosphate Uridylyltransferase | D-galactopyranose 1-phosphate + H+ + UTP ⇌ Diphosphate + UDP-D-galactose(2-) | cytosol | 2.7.7.10, 2.7.7.64 | Parageobacillus_toebii_MAG_03__testmultiplegenomes.RAST.CDS.969 | -
UDPG4E: UDPglucose 4-Epimerase | UDPglucose ⇌ UDP-D-galactose(2-) | cytosol | 5.1.3.2 | Parageobacillus_toebii_MAG_03__testmultiplegenomes.RAST.CDS.968 | -
UGLT: UDPglucose-Hexose-1-Phosphate Uridylyltransferase | D-galactopyranose 1-phosphate + UDPglucose ⇌ D-Glucose 1-phosphate + UDP-D-galactose(2-) | cytosol | 2.7.7.12 | Parageobacillus_toebii_MAG_03__testmultiplegenomes.RAST.CDS.969 | -
GALU: UTP-Glucose-1-Phosphate Uridylyltransferase | D-Glucose 1-phosphate + H+ + UTP ⇌ Diphosphate + UDPglucose | cytosol | - | Parageobacillus_toebii_MAG_03__testmultiplegenomes.RAST.CDS.242 | -